Generated by homology with MetaCyc database (JunGeng/Microbiota-D3): superpathway of fermentation (Chlamydomonas reinhardtii)
Organism: Granulicatella elegans ATCC 700633
6 reactions and 5 genes.

1. alcohol dehydrogenase;ethanol dehydrogenase;NAD-dependent alcohol dehydrogenase;ethanol:NAD+ oxidoreductase (ALCOHOL-DEHYDROG-RXN), EC 1.1.1.1
   ethanol + NAD+ <-> acetaldehyde + NADH + H+  (system)
   Genes: WP_006702511.1
   Rhea 25293; KEGG R00754

2. acetaldehyde dehydrogenase (acylating);acetaldehyde dehydrogenase (acetylating);acylating aldehyde dehydrogenase (ACETALD-DEHYDROG-RXN), EC 1.2.1.10
   acetaldehyde + CoA + NAD+ <-> acetyl-CoA + NADH + H+  (system)
   Genes: WP_006702511.1
   Rhea 23291; KEGG R00228

3. pyruvate formate-lyase;pyruvate formate lyase (PYRUVFORMLY-RXN), EC 2.3.1.54
   acetyl-CoA + formate <-> CoA + pyruvate  (system)
   Genes: WP_006703134.1
   Rhea 11847; KEGG R00212

4. D-lactate dehydrogenase (DLACTDEHYDROGNAD-RXN), EC 1.1.1.28
   NADH + H+ + pyruvate -> (R)-lactate + NAD+  (system)
   Genes: WP_006703262.1
   Rhea 16371; KEGG R00704

5. phosphate acetyltransferase;phosphotransacetylase (PHOSACETYLTRANS-RXN), EC 2.3.1.8
   acetyl-CoA + phosphate <-> acetyl phosphate + CoA  (system)
   Genes: WP_006703016.1
   Rhea 19524; KEGG R00230

6. acetate kinase (ACETATEKIN-RXN), EC 2.7.2.1
   acetate + ATP <-> acetyl phosphate + ADP  (system)
   Genes: WP_006703858.1
   Rhea 11355; KEGG R00315

Genes: WP_006703262.1, WP_006702511.1, WP_006703858.1, WP_006703134.1, WP_006703016.1